GLYCINE, SERINE, ALANINE AND THREONINE METABOLISM in an organism or community that the file does not name
Subsystem of reduced_model_S29 (LewisLabUCSD/iCHO3K), a genome-scale metabolic model of an organism or community that the file does not name. It holds 19 reactions and 24 genes.

reaction | equation | compartment | EC | gene rule | PMID
2AMACHYD: 2-Aminoacrylate hydrolysis | h2o + 2-aminoacrylate -> ammonium + pyruvate | cytosol | 4.3.1.17 | Sds or Sdsl | -
r0160: L-Serine:pyruvate aminotransferase Glycine, serine and threonine metabolism EC:2.6.1.51 | pyruvate + l-serine -> l-alanine + hydroxypyruvate | cytosol | - | Agxt | -
ALR: Aldose reductase | h2o + NADP+ + methylglyoxal -> 2 H+ + NADPH + pyruvate | cytosol | 1.2.1.19, 1.2.1.23, 1.2.1.49 | Akr1b1 | -
BETALDHx: p-cumic alcohol:NAD+ oxidoreductase Glycine, serine and threonine metabolism EC:1.2.1.8 | h2o + NAD+ + betaine aldehyde <-> 2 H+ + NADH + glycine betaine | cytosol | 1.2.1.8 | Aldh7a1 or Aldh9a1 | -
r0553: p-Cumic alcohol:NADP+ oxidoreductase Glycine, serine and threonine metabolism EC:1.2.1.8 | h2o + NADP+ + betaine aldehyde <-> 2 H+ + NADPH + glycine betaine | cytosol | - | Aldh7a1 | -
CHOLD2m: choline dehydrogenase (FAD acceptor), mitochondrial | FAD + choline c5h14no -> FADH2 + betaine aldehyde | mitochondrion | 1.1.99.1 | Chdh | -
BETALDHxm: betaine-aldehyde dehydrogenase, mitochondrial | h2o + NAD+ + betaine aldehyde -> 2 H+ + NADH + glycine betaine | mitochondrion | 1.2.1.8 | Aldh7a1 | -
GHMT2rm: glycine hydroxymethyltransferase, reversible, mitochondrial | 5,6,7,8-tetrahydrofolate + l-serine <-> glycine + h2o + 5,10-methylenetetrahydrofolate | mitochondrion | 2.1.2.1 | Shmt2 or Shmt1 | -
ALASm: 5-aminolevulinate synthase | glycine + H+ + succinyl-coa -> CoA + co2 + 5-amino-4-oxopentanoate | mitochondrion | 2.3.1.37 | Alas2 or Alas1 | -
GCCam: glycine-cleavage complex (lipoylprotein), mitochondrial | glycine + H+ + lipoylprotein s2x <-> co2 + s aminomethyldihydrolipoylprotein ch6ns2x | mitochondrion | 1.4.4.2 | Gldc and (Gcsh or LOC100756550) | -
GCCbim: glycine-cleavage complex (lipoylprotein) irreversible, mitochondrial | 5,6,7,8-tetrahydrofolate + s aminomethyldihydrolipoylprotein ch6ns2x -> ammonium + 5,10-methylenetetrahydrofolate + dihydrolipolprotein h2s2x | mitochondrion | 2.1.2.10 | Amt and (Gcsh or LOC100756550) | -
GCCcm: glycine-cleavage complex (lipoylprotein), mitochondrial | NAD+ + dihydrolipolprotein h2s2x <-> H+ + NADH + lipoylprotein s2x | mitochondrion | 1.8.1.4 | Dld or LOC100774281 | -
HMR_7703: Glycolate:Oxygen 2-Oxidoreductase | o2 + glycolate c2h3o3 -> hydrogen peroxide + glyoxylate | cytosol | - | Hao1 or Hao2 | -
PGCD: phosphoglycerate dehydrogenase | NAD+ + 3-phospho-d-glycerate -> H+ + NADH + 3-phosphohydroxypyruvate | cytosol | 1.1.1.95 | Phgdh | -
PSERT: phosphoserine transaminase | l-glutamate(1-) + 3-phosphohydroxypyruvate -> 2-oxoglutarate + o-phospho-l-serine | cytosol | 2.6.1.52 | Psat1 | -
PSP_L: phosphoserine phosphatase (L-serine) | h2o + o-phospho-l-serine -> phosphate + l-serine | cytosol | 3.1.3.3 | Psph | -
SERR: serine racemase | l-serine <-> d-serine | cytosol | 5.1.1.10, 5.1.1.18 | Srr | -
SPAm: serine-pyruvate aminotransferase | pyruvate + l-serine -> l-alanine + hydroxypyruvate | mitochondrion | - | Agxt2 | -
GCC2cm: dihydrolipoamide dehydrogenase | NAD+ + dihydrolipoamide c8h17nos2 <-> H+ + NADH + lipoamide c8h15nos2 | mitochondrion | 1.8.1, 1.8.1.4 | Dld and (Gcsh or LOC100756550) | -

Genes: Sds, Sdsl, Alas2, Alas1, Akr1b1, Aldh7a1, Aldh9a1, Chdh, Gldc, Gcsh, LOC100756550, Amt, Dld, LOC100774281, Shmt2, Shmt1, Hao1, Hao2, Phgdh, Psat1, Psph, Agxt, Srr, Agxt2